purine deoxyribonucleosides degradation I in an organism or community that the file does not name
Subsystem of Pelethosoma_sp944332155_corn_gapFilled_adapted (ParkinsonLab/Chicken_microbiome), a genome-scale metabolic model of an organism or community that the file does not name. It holds 11 reactions and 2 genes.

reaction | equation | compartment | EC | gene rule | PMID
rxn01138_c0: Adenosine:phosphate alpha-D-ribosyltransferase | Phosphate + Adenosine ⇌ Adenine + Ribose 1-phosphate | cytosol | 2.4.2.1 | k141_139_5759_5061 | -
rxn01859_c0: Deoxyadenosine:orthophosphate ribosyltransferase | Phosphate + Deoxyadenosine ⇌ Adenine + deoxyribose-1-phosphate | cytosol | 2.4.2.1 | k141_139_5759_5061 | -
rxn01446_c0: Deoxyguanosine:orthophosphate ribosyltransferase | Phosphate + Deoxyguanosine ⇌ Guanine + deoxyribose-1-phosphate | cytosol | 2.4.2.2, 2.4.2.4 | k141_139_5759_5061 or k141_161_6095_4923 | -
rxn01548_c0: guanosine:phosphate alpha-D-ribosyltransferase | Phosphate + Guanosine ⇌ Ribose 1-phosphate + Guanine | cytosol | 2.4.2.1 | k141_139_5759_5061 | -
rxn01358_c0: inosine:phosphate alpha-D-ribosyltransferase | Phosphate + Inosine ⇌ Ribose 1-phosphate + HYXN | cytosol | 2.4.2.1 | k141_139_5759_5061 | -
rxn01985_c0: Deoxyinosine:orthophosphate ribosyltransferase | Phosphate + Deoxyinosine ⇌ HYXN + deoxyribose-1-phosphate | cytosol | 2.4.2.2, 2.4.2.4 | k141_139_5759_5061 or k141_161_6095_4923 | -
rxn01799_c0: deoxyuridine:orthophosphate 2-deoxy-D-ribosyltransferase | Phosphate + Deoxyuridine ⇌ deoxyribose-1-phosphate + Uracil | cytosol | 2.4.2.2, 2.4.2.4 | k141_139_5759_5061 or k141_161_6095_4923 | -
rxn01684_c0: purine-nucleoside:phosphate ribosyltransferase | Phosphate + Nebularine ⇌ Ribose 1-phosphate + Purine | cytosol | 2.4.2.1 | k141_139_5759_5061 | -
rxn01646_c0: N-Ribosylnicotinamide:orthophosphate ribosyltransferase | Phosphate + N-Ribosylnicotinamide → H+ + Ribose 1-phosphate + Nicotinamide | cytosol | 2.4.2.1 | k141_139_5759_5061 | -
rxn01647_c0: Nicotinate D-ribonucleoside:orthophosphate ribosyltransferase | Phosphate + Nicotinate D-ribonucleoside → H+ + Ribose 1-phosphate + Niacin | cytosol | 2.4.2.1 | k141_139_5759_5061 | -
rxn01649_c0: Xanthosine:orthophosphate ribosyltransferase | Phosphate + Xanthosine → Ribose 1-phosphate + XAN | cytosol | 2.4.2.1 | k141_139_5759_5061 | -

Genes: k141_139_5759_5061, k141_161_6095_4923